Shigella flexneri 2a str. 2457T (ModelSEED/ProjectNotebooks): Terpenoid backbone biosynthesis
Organism: Shigella flexneri 2a str. 2457T
13 reactions and 9 genes.
The model file names no subsystems; reactions are grouped by the subsystem or pathway that their identifiers have in BiGG, VMH, KEGG or MetaCyc, so a group may be only a fragment of its pathway.

1. dimethyallyl diphosphate:NADP+ oxidoreductase (rxn04996), EC 1.17.1.2
   H+ + NADPH + 1-Hydroxy-2-methyl-2-butenyl 4-diphosphate => NADP + DMAPP + H2O  (cytosol)
   Genes: peg_26

2. Dimethylallyl-diphosphate:isopentenyl-diphosphate (rxn01213), EC 2.5.1.1
   Isopentenyldiphosphate + DMAPP => PPi + Geranyldiphosphate  (cytosol)
   Genes: peg_344 and peg_2954

3. Geranyl-diphosphate:isopentenyl-diphosphate geranyltrans-transferase (rxn01466), EC 2.5.1.10
   Isopentenyldiphosphate + Geranyldiphosphate => PPi + Farnesyldiphosphate  (cytosol)
   Genes: peg_344 and peg_2954

4. trans,trans-Farnesyl-diphosphate:isopentenyl-diphosphate (rxn01486), EC 2.5.1.29
   Isopentenyldiphosphate + Farnesyldiphosphate => PPi + Geranylgeranyl diphosphate  (cytosol)
   Genes: peg_2954

5. Isopentenyl-diphosphate delta3-delta2-isomerase (rxn00830), EC 5.3.3.2
   Isopentenyldiphosphate <=> DMAPP  (cytosol)
   Genes: peg_2630

6. isopentenyl-diphosphate:NAD(P)+ oxidoreductase (rxn04113), EC 1.17.1.2
   H+ + NADPH + 1-Hydroxy-2-methyl-2-butenyl 4-diphosphate => Isopentenyldiphosphate + NADP + H2O  (cytosol)
   Genes: peg_26

7. di-trans,poly-cis-Decaprenyl-diphosphate:isopentenyl-diphosphate (rxn04308), EC 2.5.1.31
   7 Isopentenyldiphosphate + trans,trans,cis-Geranylgeranyl diphosphate => 7 PPi + Bactoprenyl diphosphate  (cytosol)
   Genes: peg_160

8. 1-hydroxy-2-methyl-2-(E)-butenyl 4-diphosphate reductase (ipdp) (rxn08756), EC 1.17.1.2
   NADH + H+ + 1-Hydroxy-2-methyl-2-butenyl 4-diphosphate => Isopentenyldiphosphate + H2O + NAD  (cytosol)
   Genes: peg_26

9. 1-Deoxy-D-xylulose-5-phosphate isomeroreductase (rxn03958), EC 1.1.1.267
   NADP + 2-C-methyl-D-erythritol4-phosphate <=> 1-deoxy-D-xylulose5-phosphate + H+ + NADPH  (cytosol)
   Genes: peg_159

10. 1-hydroxy-2-methyl-2-(E)-butenyl 4-diphosphate reductase (dmpp) (rxn08352), EC 1.17.1.2
   NADH + H+ + 1-Hydroxy-2-methyl-2-butenyl 4-diphosphate => DMAPP + H2O + NAD  (cytosol)
   Genes: peg_26

11. CTP: 2-C-Methyl-D-erythritol 4-phosphate cytidylyltransferase (rxn03907), EC 2.7.7.60
   CTP + 2-C-methyl-D-erythritol4-phosphate <=> 4--cytidine5-diphospho-2-C-methyl-D-erythritol + PPi  (cytosol)
   Genes: peg_2533

12. ATP: 4-(Cytidine 5'-diphospho)-2-C-methyl-D-erythritol (rxn03908), EC 2.7.1.148
   4--cytidine5-diphospho-2-C-methyl-D-erythritol + ATP <=> 2-phospho-4--cytidine5-diphospho-2-C-methyl-D-erythritol + ADP  (cytosol)
   Genes: peg_1161

13. 2-Phospho-4-(cytidine 5'-diphospho)-2-C-methyl-D-erythritol (rxn03910), EC 4.6.1.12
   2-phospho-4--cytidine5-diphospho-2-C-methyl-D-erythritol <=> 2-C-methyl-D-erythritol2-4-cyclodiphosphate + CMP  (cytosol)
   Genes: peg_2532

Genes: peg_26, peg_2954, peg_344, peg_160, peg_2630, peg_159, peg_1161, peg_2533, peg_2532